# Terpenoid backbone biosynthesis - Bdellovibrio sp. ZAP7
KEGG pathway bdz00900
Organism: Bdellovibrio sp. ZAP7 (Prokaryotes > Bacteria > Bdellovibrionota > Bdellovibrio)
Derived from the reference map by orthology, which does not show that the pathway is active here.
Class: Metabolism > Metabolism of terpenoids and polyketides

## C10-C20 isoprenoid biosynthesis, bacteria (module M00364, complete in this genome)
Step 1: Dimethylallyl diphosphate + Isopentenyl diphosphate => Geranyl diphosphate. Dimethylallyl diphosphate + Isopentenyl diphosphate <=> Diphosphate + Geranyl diphosphate (R01658, EC 2.5.1.1). Catalysed by geranylgeranyl diphosphate synthase, type II: DOM22_00905.
Step 2: Geranyl diphosphate + Isopentenyl diphosphate => trans,trans-Farnesyl diphosphate. Geranyl diphosphate + Isopentenyl diphosphate <=> Diphosphate + trans,trans-Farnesyl diphosphate (R02003, EC 2.5.1.10). Catalysed by geranylgeranyl diphosphate synthase, type II: DOM22_00905.
Step 3: trans,trans-Farnesyl diphosphate + Isopentenyl diphosphate => Geranylgeranyl diphosphate. trans,trans-Farnesyl diphosphate + Isopentenyl diphosphate <=> Diphosphate + Geranylgeranyl diphosphate (R02061, EC 2.5.1.29). Catalysed by geranylgeranyl diphosphate synthase, type II: DOM22_00905.

## C5 isoprenoid biosynthesis, mevalonate pathway (module M00095, partly present)
Step 1: Acetyl-CoA <=> Acetoacetyl-CoA. 2 Acetyl-CoA <=> CoA + Acetoacetyl-CoA (R00238, EC 2.3.1.9). Catalysed by acetyl-CoA C-acetyltransferase: DOM22_09945, DOM22_16450.
Step 2: Acetoacetyl-CoA + Acetyl-CoA => (S)-3-Hydroxy-3-methylglutaryl-CoA. Reaction R01978. No gene is listed for this step.
Step 3: (S)-3-Hydroxy-3-methylglutaryl-CoA => (R)-Mevalonate. Reaction R02082. No gene is listed for this step.
Step 4: (R)-Mevalonate => (R)-5-Phosphomevalonate. ATP + (R)-Mevalonate <=> ADP + (R)-5-Phosphomevalonate (R02245, EC 2.7.1.36). Catalysed by mevalonate kinase: DOM22_08690.
Step 5: (R)-5-Phosphomevalonate => (R)-5-Diphosphomevalonate. Reaction R03245. No gene is listed for this step.
Step 6: (R)-5-Diphosphomevalonate => Isopentenyl diphosphate. ATP + (R)-5-Diphosphomevalonate <=> ADP + Orthophosphate + Isopentenyl diphosphate + CO2 (R01121, EC 4.1.1.33). Catalysed by diphosphomevalonate decarboxylase: mvaD (DOM22_08685).
Step 7: Isopentenyl diphosphate <=> Dimethylallyl diphosphate (R01123, EC 5.3.3.2). Catalysed by isopentenyl-diphosphate Delta-isomerase: DOM22_08670.

## Further reactions
* (S)-3-Hydroxy-3-methylglutaryl-CoA <=> (R)-Mevalonate. (R)-Mevalonate + CoA + 2 NAD+ <=> (S)-3-Hydroxy-3-methylglutaryl-CoA + 2 NADH + 2 H+ (R02081, EC 1.1.1.88). Catalysed by hydroxymethylglutaryl-CoA reductase: DOM22_08675.
* trans,trans-Farnesyl diphosphate => di-trans,poly-cis-Undecaprenyl diphosphate. trans,trans-Farnesyl diphosphate + 8 Isopentenyl diphosphate <=> di-trans,poly-cis-Undecaprenyl diphosphate + 8 Diphosphate (R06447, EC 2.5.1.31). Catalysed by undecaprenyl diphosphate synthase: DOM22_19465.
* trans,trans-Farnesyl diphosphate => all-trans-Octaprenyl diphosphate. trans,trans-Farnesyl diphosphate + 5 Isopentenyl diphosphate <=> all-trans-Octaprenyl diphosphate + 5 Diphosphate (R09248, EC 2.5.1.90). Catalysed by octaprenyl-diphosphate synthase: DOM22_02450.

## Modules complete in this genome
* C10-C20 isoprenoid biosynthesis, bacteria (M00364)
